Pathway: Carbapenem biosynthesis - Corynebacterium glutamicum R
KEGG pathway cgt00332
Organism: Corynebacterium glutamicum R (Prokaryotes > Bacteria > Actinomycetota > Corynebacterium)
Projected from a reference pathway through KEGG orthologs, so not all of it need apply to this organism.
Class: Metabolism > Biosynthesis of other secondary metabolites

[Reactions]
* L-Glutamate => L-Glutamyl 5-phosphate. ATP + L-Glutamate <=> ADP + L-Glutamyl 5-phosphate (R00239, EC 2.7.2.11). Catalysed by glutamate 5-kinase: cgR_2239.
* L-Glutamyl 5-phosphate => L-Glutamate 5-semialdehyde. L-Glutamate 5-semialdehyde + Orthophosphate + NADP+ <=> L-Glutamyl 5-phosphate + NADPH + H+ (R03313, EC 1.2.1.41). Catalysed by glutamate-5-semialdehyde dehydrogenase: cgR_2237.
